One subsystem of L_lactis_310 (DriesClose/Validation-PaRMMoSaHN), a genome-scale metabolic model of an organism or community that the file does not name: 4 reactions and 3 genes.

1. trehalose 6-phosphate:phosphate b-D-glucosyltransferase, EC 2.4.1.216
   Phosphate + Trehalose 6-phosphate => D-glucose-6-phosphate + beta-D-Glucose 1-phosphate  (cytosol)
   Genes: MAHDIM_02780 or MAHDIM_09445

2. beta-D-Glucose 1-phosphate 1,6-phosphomutase, EC 5.4.2.6
   beta-D-Glucose 1-phosphate <=> beta-D-Glucose 6-phosphate  (cytosol)
   Genes: MAHDIM_02785

3. trehalose 6-phosphate:phosphate b-D-glucosyltransferase, EC 2.4.1.216
   Phosphate + Trehalose 6-phosphate => beta-D-Glucose 1-phosphate + 6-O-phosphonato-alpha-D-glucopyranose  (cytosol)
   Genes: MAHDIM_02780 or MAHDIM_09445

4. trehalose 6-phosphate:phosphate beta-D-glucosyltransferase, EC 2.4.1.216
   Phosphate + Trehalose 6-phosphate => beta-D-Glucose 1-phosphate + beta-D-Glucose 6-phosphate  (cytosol)
   Genes: MAHDIM_02780 or MAHDIM_09445

Subsystem: trehalose degradation III